v4.1.2 (Halion1/dFBA-Y.lipo): Alanine, aspartate and glutamate metabolism
Organism: Yarrowia lipolytica
30 reactions and 21 genes.

1. 1-pyrroline-5-carboxylate dehydrogenase (y000012), EC 1.2.1.88
   1-pyrroline-5-carboxylate + 2 H2O + NAD <-> H+ + L-glutamate + NADH  (mitochondrion)
   Genes: YALI0B09647g
   Evidence: PMID 387737
   Note: Reaction included due to orthology and bidirectional BLAST with S. cerevisiae gene, added by getModelFromHomology

2. aspartate transaminase (y000217), EC 2.6.1.1
   L-glutamate + oxaloacetate -> 2-oxoglutarate + L-aspartate  (mitochondrion)
   Genes: YALI0B02178g or YALI0F29337g
   Evidence: PMID 1482685
   KEGG R00355
   Note: Reaction included due to orthology with S. cerevisiae gene

3. L-alanine transaminase (y000674), EC 2.6.1.2
   2-oxoglutarate + L-alanine <-> L-glutamate + pyruvate  (mitochondrion)
   Genes: YALI0D06325g
   KEGG R00258
   Note: Reaction included due to orthology and bidirectional BLAST with S. cerevisiae gene, added by getModelFromHomology

4. L-erythro-4-hydroxyglutamate:2-oxoglutarate aminotransferase (y000682), EC 2.6.1.1
   2-oxoglutarate + erythro-4-hydroxy-L-glutamic acid -> L-glutamate + 4-hydroxy-2-oxoglutarate  (mitochondrion)
   Genes: YALI0B02178g or YALI0F29337g
   Note: Reaction included due to orthology with S. cerevisiae gene

5. adenylosuccinate lyase (AICAR) (y000151), EC 4.3.2.2
   5'-phosphoribosyl-4-(N-succinocarboxamide)-5-aminoimidazole -> AICAR + fumarate  (cytoplasm)
   Genes: YALI0B17402g
   KEGG R04559
   Note: Reaction included due to orthology and bidirectional BLAST with S. cerevisiae gene, added by getModelFromHomology

6. adenylosuccinate lyase (y000152), EC 4.3.2.2
   adenylo-succinate <-> AMP + fumarate  (cytoplasm)
   Genes: YALI0B17402g
   KEGG R01083
   Note: Reaction included due to orthology and bidirectional BLAST with S. cerevisiae gene, added by getModelFromHomology

7. argininosuccinate lyase (y000207), EC 4.3.2.1
   (N(omega)-L-arginino)succinic acid <-> fumarate + L-arginine  (cytoplasm)
   Genes: YALI0D26367g
   KEGG R01086
   Note: Reaction included due to orthology and bidirectional BLAST with S. cerevisiae gene, added by getModelFromHomology

8. alanine glyoxylate aminotransferase (y000156), EC 2.6.1.44
   glyoxylate + L-alanine -> L-glycine + pyruvate  (cytoplasm)
   Genes: YALI0E16643g
   KEGG R00369
   Note: Reaction included due to bidirectional BLAST with S. cerevisiae gene, added by getModelFromHomology

9. L-1-pyrroline-3-hydroxy-5-carboxylate dehydrogenase (y000672), EC 1.2.1.88
   1-pyrroline-3-hydroxy-5-carboxylic acid + 2 H2O + NAD <-> erythro-4-hydroxy-L-glutamic acid + H+ + NADH  (mitochondrion)
   Genes: YALI0B09647g
   KEGG R04444
   Note: Reaction included due to orthology and bidirectional BLAST with S. cerevisiae gene, added by getModelFromHomology

10. L-4-hydroxyglutamate semialdehyde dehydrogenase (y000673), EC 1.2.1.88
   H2O + L-4-hydroxyglutamic semialdehyde + NAD <-> erythro-4-hydroxy-L-glutamic acid + 2 H+ + NADH  (mitochondrion)
   Genes: YALI0B09647g
   KEGG R05051
   Note: Reaction included due to orthology and bidirectional BLAST with S. cerevisiae gene, added by getModelFromHomology

11. 4-aminobutyrate transaminase (y000068), EC 2.6.1.19
   2-oxoglutarate + gamma-aminobutyrate -> L-glutamate + succinic semialdehyde  (cytoplasm)
   Genes: YALI0E18238g
   Evidence: PMID 10590462
   KEGG R01648
   Note: Reaction included due to bidirectional BLAST with S. cerevisiae gene, added by getModelFromHomology

12. aspartate transaminase (y000216), EC 2.6.1.1
   2-oxoglutarate + L-aspartate <-> L-glutamate + oxaloacetate  (cytoplasm)
   Genes: YALI0B02178g or YALI0F29337g
   Evidence: PMID 1859361
   KEGG R00355
   Note: Reaction included due to bidirectional BLAST with S. cerevisiae gene, added by getModelFromHomology

13. glutamate decarboxylase (y000469), EC 4.1.1.15
   H+ + L-glutamate -> CO2 + gamma-aminobutyrate  (cytoplasm)
   Genes: YALI0F08415g
   Evidence: PMID 11031268
   KEGG R00261
   Note: Reaction included due to orthology and bidirectional BLAST with S. cerevisiae gene, added by getModelFromHomology

14. glutamate dehydrogenase (NAD) (y000470), EC 1.4.1.2
   H2O + L-glutamate + NAD -> 2-oxoglutarate + ammonium + H+ + NADH  (cytoplasm)
   Genes: YALI0E09603g
   Evidence: PMID 14554197
   Note: Reaction included due to orthology and bidirectional BLAST with S. cerevisiae gene, added by getModelFromHomology

15. glutamate dehydrogenase (NADP) (y000471), EC 1.4.1.4
   2-oxoglutarate + ammonium + H+ + NADPH -> H2O + L-glutamate + NADP(+)  (cytoplasm)
   Genes: YALI0F17820g
   Note: Reaction included due to orthology and bidirectional BLAST with S. cerevisiae gene, added by getModelFromHomology

16. glutamine synthetase (y000476), EC 6.3.1.2
   ammonium + ATP + L-glutamate -> ADP + H+ + L-glutamine + phosphate  (cytoplasm)
   Genes: YALI0F00506g
   Evidence: PMID 9611819
   Note: Reaction included due to bidirectional BLAST with S. cerevisiae gene, added by getModelFromHomology

17. asparagine synthase (glutamine-hydrolysing) (y000211), EC 6.3.5.4
   ATP + H2O + L-aspartate + L-glutamine -> AMP + diphosphate + H+ + L-asparagine + L-glutamate  (cytoplasm)
   Genes: YALI0A13387g
   Evidence: PMID 9881155
   KEGG R00578
   Note: Reaction included due to orthology and bidirectional BLAST with S. cerevisiae gene, added by getModelFromHomology

18. L-asparaginase (y000679), EC 3.5.1.1
   H2O + L-asparagine <-> ammonium + L-aspartate  (cytoplasm)
   Evidence: PMID 8026756
   Note: Added via addRxnsGenesMets()

19. adenylosuccinate synthase (y000153), EC 6.3.4.4
   GTP + IMP + L-aspartate -> adenylo-succinate + GDP + 2 H+ + phosphate  (cytoplasm)
   Genes: YALI0E28963g
   KEGG R01135
   Note: Reaction included due to orthology and bidirectional BLAST with S. cerevisiae gene, added by getModelFromHomology

20. argininosuccinate synthase (y000208), EC 6.3.4.5
   ATP + L-aspartate + L-citrulline <-> (N(omega)-L-arginino)succinic acid + AMP + diphosphate + H+  (cytoplasm)
   Evidence: PMID 35347
   KEGG R01954
   Note: Identified by MENECO to produce biomass components

21. aspartate carbamoyltransferase (y000214), EC 2.1.3.2, 6.3.5.5
   carbamoyl phosphate + L-aspartate -> H+ + N-carbamoyl-L-aspartate + phosphate  (cytoplasm)
   Genes: YALI0C23969g or YALI0D07370g or YALI0E09493g
   KEGG R01397
   Note: Reaction included due to bidirectional BLAST with S. cerevisiae gene, added by getModelFromHomology

22. carbamoyl-phosphate synthase (glutamine-hydrolysing) (y000250), EC 2.1.3.2, 6.3.5.5
   2 ATP + bicarbonate + H2O + L-glutamine -> 2 ADP + carbamoyl phosphate + 2 H+ + L-glutamate + phosphate  (cytoplasm)
   Genes: YALI0E09493g or (YALI0C23969g and YALI0D07370g)
   KEGG R00575
   Note: Reaction included due to orthology and bidirectional BLAST with S. cerevisiae gene, added by getModelFromHomology, manual curated grRules

23. glutamate synthase (NADH2) (y000472), EC 1.4.1.14
   2-oxoglutarate + H+ + L-glutamine + NADH -> 2 L-glutamate + NAD  (cytoplasm)
   Genes: YALI0B19998g
   Evidence: PMID 9657994
   KEGG R00093
   Note: Reaction included due to orthology and bidirectional BLAST with S. cerevisiae gene, added by getModelFromHomology

24. glutamine-fructose-6-phosphate transaminase (y000477), EC 2.6.1.16
   D-fructose 6-phosphate + L-glutamine -> alpha-D-glucosamine 6-phosphate + L-glutamate  (cytoplasm)
   Genes: YALI0B21428g
   Evidence: PMID 2656689
   KEGG R00768
   Note: Reaction included due to orthology and bidirectional BLAST with S. cerevisiae gene, added by getModelFromHomology

25. phosphoribosylpyrophosphate amidotransferase (y000915), EC 2.4.2.14
   H2O + L-glutamine + PRPP -> 5-phosphoribosylamine + diphosphate + L-glutamate  (cytoplasm)
   Genes: YALI0B15304g
   KEGG R01072
   Note: Reaction included due to orthology and bidirectional BLAST with S. cerevisiae gene, added by getModelFromHomology

26. succinate-semialdehyde dehydrogenase (NADP) (y001023), EC 1.2.1.16
   H2O + NADP(+) + succinic semialdehyde -> 2 H+ + NADPH + succinate  (cytoplasm)
   Genes: YALI0F26191g
   Evidence: PMID 11031268
   KEGG R00714
   Note: Reaction included due to bidirectional BLAST with S. cerevisiae gene, added by getModelFromHomology

27. L-erythro-4-hydroxyglutamate:2-oxoglutarate aminotransferase (y000681), EC 2.6.1.1
   2-oxoglutarate + erythro-4-hydroxy-L-glutamic acid -> L-glutamate + 4-hydroxy-2-oxoglutarate  (cytoplasm)
   Genes: YALI0B02178g or YALI0F29337g
   Note: Reaction included due to bidirectional BLAST with S. cerevisiae gene, added by getModelFromHomology

28. aspartate transaminase (y000218), EC 2.6.1.1
   2-oxoglutarate + L-aspartate <-> L-glutamate + oxaloacetate  (peroxisome)
   Genes: YALI0B02178g or YALI0F29337g
   Evidence: PMID 9288922
   KEGG R00355
   Note: Reaction included due to bidirectional BLAST with S. cerevisiae gene, added by getModelFromHomology

29. tyrosine transaminase (y001065), EC 2.6.1.1
   3-(4-hydroxyphenyl)pyruvate + L-glutamate -> 2-oxoglutarate + L-tyrosine  (peroxisome)
   Genes: YALI0B02178g or YALI0F29337g
   KEGG R00734
   Note: Reaction included due to bidirectional BLAST with S. cerevisiae gene, added by getModelFromHomology

30. L-erythro-4-hydroxyglutamate:2-oxoglutarate aminotransferase (y000683), EC 2.6.1.1
   2-oxoglutarate + erythro-4-hydroxy-L-glutamic acid -> 4-hydroxy-2-oxoglutarate + L-glutamate  (peroxisome)
   Genes: YALI0B02178g or YALI0F29337g
   Note: Reaction included due to bidirectional BLAST with S. cerevisiae gene, added by getModelFromHomology